Glycine, serine and threonine metabolism - Acinetobacter baumannii BJAB0715
KEGG pathway abab00260
Organism: Acinetobacter baumannii BJAB0715 (Prokaryotes > Bacteria > other Gammaproteobacteria > Acinetobacter)
The steps and any description are KEGG's general ones. This genome's genes are matched to them by orthology.
Class: Metabolism > Amino acid metabolism

Serine is derived from 3-phospho-D-glycerate, an intermediate of glycolysis, and glycine is derived from serine. Threonine is an essential amino acid, which animals cannot synthesize. In bacteria and plants, threonine is derived from aspartate.

## Threonine biosynthesis, aspartate => homoserine => threonine (module M00018, complete in this genome)
1. L-Aspartate => 4-Phospho-L-aspartate. ATP + L-Aspartate <=> ADP + 4-Phospho-L-aspartate (R00480, EC 2.7.2.4). Catalysed by aspartate kinase: BJAB0715_01334.
2. 4-Phospho-L-aspartate => L-Aspartate 4-semialdehyde. L-Aspartate 4-semialdehyde + Orthophosphate + NADP+ <=> 4-Phospho-L-aspartate + NADPH + H+ (R02291, EC 1.2.1.11). Catalysed by aspartate-semialdehyde dehydrogenase: BJAB0715_00466.
3. L-Aspartate 4-semialdehyde <=> L-Homoserine. L-Homoserine + NAD+ <=> L-Aspartate 4-semialdehyde + NADH + H+ (R01773, EC 1.1.1.3). Catalysed by homoserine dehydrogenase: BJAB0715_00287, BJAB0715_01930. Alternatively: L-Homoserine + NADP+ <=> L-Aspartate 4-semialdehyde + NADPH + H+ (R01775, EC 1.1.1.3). Catalysed by homoserine dehydrogenase: BJAB0715_00287, BJAB0715_01930.
4. L-Homoserine => O-Phospho-L-homoserine. ATP + L-Homoserine <=> ADP + O-Phospho-L-homoserine (R01771, EC 2.7.1.39). Catalysed by phosphoserine / homoserine phosphotransferase: BJAB0715_03175; homoserine kinase type II: BJAB0715_03598.
5. O-Phospho-L-homoserine => L-Threonine. O-Phospho-L-homoserine + H2O <=> L-Threonine + Orthophosphate (R01466, EC 4.2.3.1). Catalysed by threonine synthase: BJAB0715_00286.

## Serine biosynthesis, glycerate-3P => serine (module M00020, complete in this genome)
1. 3-Phospho-D-glycerate <=> 3-Phosphonooxypyruvate. 3-Phospho-D-glycerate + NAD+ <=> 3-Phosphonooxypyruvate + NADH + H+ (R01513, EC 1.1.1.95). Catalysed by D-3-phosphoglycerate dehydrogenase / 2-oxoglutarate reductase: BJAB0715_03509.
2. 3-Phosphonooxypyruvate <=> O-Phospho-L-serine. O-Phospho-L-serine + 2-Oxoglutarate <=> 3-Phosphonooxypyruvate + L-Glutamate (R04173, EC 2.6.1.52). Catalysed by phosphoserine aminotransferase: BJAB0715_02989.
3. O-Phospho-L-serine => L-Serine. O-Phospho-L-serine + H2O <=> L-Serine + Orthophosphate (R00582, EC 3.1.3.3). Catalysed by phosphoserine phosphatase: BJAB0715_03774; phosphoserine / homoserine phosphotransferase: BJAB0715_03175.

## Betaine biosynthesis, choline => betaine (module M00555, complete in this genome)
1. Choline => Betaine aldehyde. Choline + Acceptor <=> Betaine aldehyde + Reduced acceptor (R01025, EC 1.1.99.1). Catalysed by choline dehydrogenase: BJAB0715_01040.
2. Betaine aldehyde => Betaine. Betaine aldehyde + NAD+ + H2O <=> Betaine + NADH + 2 H+ (R02565, EC 1.2.1.8). Catalysed by betaine-aldehyde dehydrogenase: BJAB0715_01041, BJAB0715_01270. Alternatively: Betaine aldehyde + NADP+ + H2O <=> Betaine + NADPH + 2 H+ (R02566, EC 1.2.1.8). Catalysed by betaine-aldehyde dehydrogenase: BJAB0715_01041, BJAB0715_01270.

## Further reactions
  L-Aspartate 4-semialdehyde => L-2,4-Diaminobutanoate. L-Glutamate + L-Aspartate 4-semialdehyde <=> 2-Oxoglutarate + L-2,4-Diaminobutanoate (R06977, EC 2.6.1.76). Catalysed by diaminobutyrate-2-oxoglutarate transaminase: BJAB0715_02841.
  Glycine <=> L-Serine. 5,10-Methylenetetrahydrofolate + Glycine + H2O <=> Tetrahydrofolate + L-Serine (R00945, EC 2.1.2.1). Catalysed by glycine hydroxymethyltransferase: BJAB0715_02709.
  L-Serine => Pyruvate. L-Serine <=> Pyruvate + Ammonia (R00220, EC 4.3.1.17, 4.3.1.19). Catalysed by L-serine dehydratase: BJAB0715_01517; threonine dehydratase: BJAB0715_02176, BJAB0715_03193.
  Dihydrolipoylprotein => Lipoylprotein. Dihydrolipoylprotein + NAD+ <=> Lipoylprotein + NADH + H+ (R03815, EC 1.8.1.4). Catalysed by dihydrolipoyl dehydrogenase: BJAB0715_01922, BJAB0715_03081, BJAB0715_03335.
  L-2,4-Diaminobutanoate => 1,3-Diaminopropane. L-2,4-Diaminobutanoate <=> 1,3-Diaminopropane + CO2 (R07650, EC 4.1.1.86). Catalysed by L-2,4-diaminobutyrate decarboxylase: BJAB0715_02840.
  Aminoacetone => Methylglyoxal. Aminoacetone + H2O + Oxygen <=> Methylglyoxal + Ammonia + Hydrogen peroxide (R02529, EC 1.4.3.21). Catalysed by primary-amine oxidase: BJAB0715_02112.
  Glycine => 5-Aminolevulinate. Succinyl-CoA + Glycine <=> 5-Aminolevulinate + CoA + CO2 (R00830, EC 2.3.1.37). Catalysed by 5-aminolevulinate synthase: BJAB0715_01015.
  L-Allothreonine => L-2-Amino-3-oxobutanoic acid. L-Allothreonine + NADP+ <=> L-2-Amino-3-oxobutanoic acid + NADPH + H+ (R10851, EC 1.1.1.381). Catalysed by 3-hydroxy acid dehydrogenase / malonic semialdehyde reductase: BJAB0715_02919.
  L-Threonine => 2-Oxobutanoate. L-Threonine <=> 2-Oxobutanoate + Ammonia (R00996, EC 4.3.1.19). Catalysed by threonine dehydratase: BJAB0715_02176, BJAB0715_03193.
  L-Serine <=> D-Serine (R00589, EC 5.1.1.10). Catalysed by amino-acid racemase: BJAB0715_02584; amino-acid racemase: BJAB0715_01556.
  D-Serine <=> Pyruvate. D-Serine <=> Pyruvate + Ammonia (R00221, EC 4.3.1.18). Catalysed by D-serine dehydratase: BJAB0715_01085.
  L-Serine => Phosphatidylserine. CDP-diacylglycerol + L-Serine <=> CMP + Phosphatidylserine (R01800, EC 2.7.8.8). Catalysed by CDP-diacylglycerol---serine O-phosphatidyltransferase: BJAB0715_03370.
  L-Serine => L-Tryptophan. L-Serine + Indoleglycerol phosphate <=> L-Tryptophan + D-Glyceraldehyde 3-phosphate + H2O (R02722, EC 4.2.1.20). Catalysed by tryptophan synthase alpha chain: BJAB0715_03268; tryptophan synthase beta chain: BJAB0715_01912, BJAB0715_03274.
  D-Glycerate <=> Hydroxypyruvate. D-Glycerate + NAD+ <=> Hydroxypyruvate + NADH + H+ (R01388, EC 1.1.1.81). Catalysed by glyoxylate/hydroxypyruvate/2-ketogluconate reductase: BJAB0715_02645.
  D-Glycerate <=> Hydroxypyruvate. D-Glycerate + NADP+ <=> Hydroxypyruvate + NADPH + H+ (R01392, EC 1.1.1.79, 1.1.1.81). Catalysed by glyoxylate/hydroxypyruvate/2-ketogluconate reductase: BJAB0715_02645.
  D-Glycerate => 2-Phospho-D-glycerate. D-Glycerate + ATP <=> 2-Phospho-D-glycerate + ADP (R08572, EC 2.7.1.165). Catalysed by glycerate 2-kinase: BJAB0715_03018.
  2-Phospho-D-glycerate <=> 3-Phospho-D-glycerate (R01518, EC 5.4.2.12). Catalysed by 2,3-bisphosphoglycerate-independent phosphoglycerate mutase: BJAB0715_00280.

## Other genes on the map
  BJAB0715_01762: Glycine cleavage system H protein (lipoate-binding) [K02437]

## Modules complete in this genome
  Serine biosynthesis, glycerate-3P => serine (M00020)
  Threonine biosynthesis, aspartate => homoserine => threonine (M00018)
  Betaine biosynthesis, choline => betaine (M00555)
